# Cardiolipin Biosynthesis CL(10:0/i-15:0/17:0/i-24:0) (SMP0181425, PW183117)

Organism: Homo sapiens
Category: Metabolite Pathway / Metabolic

## Description
Cardiolipin (CL) is an important component of the inner mitochondrial membrane where it constitutes about 20% of the total lipid composition. It is essential for the optimal function of numerous enzymes that are involved in mitochondrial energy metabolism (Wikipedia). Cardiolipin biosynthesis occurs mainly in the mitochondria, but there also exists an alternative synthesis route for CDP-diacylglycerol that takes place in the endoplasmic reticulum. This second route may supplement this pathway. All membrane-localized enzymes are coloured dark green in the image. First, dihydroxyacetone phosphate (or glycerone phosphate) from glycolysis is used by the cytosolic enzyme glycerol-3-phosphate dehydrogenase [NAD(+)] to synthesize sn-glycerol 3-phosphate. Second, the mitochondrial outer membrane enzyme glycerol-3-phosphate acyltransferase esterifies an acyl-group to the sn-1 position of sn-glycerol 3-phosphate to form 1-acyl-sn-glycerol 3-phosphate (lysophosphatidic acid or LPA). Third, the enzyme 1-acyl-sn-glycerol-3-phosphate acyltransferase converts LPA into phosphatidic acid (PA or 1,2-diacyl-sn-glycerol 3-phosphate) by esterifying an acyl-group to the sn-2 position of the glycerol backbone. PA is then transferred to the inner mitochondrial membrane to continue cardiolipin synthesis. Fourth, magnesium-dependent phosphatidate cytidylyltransferase catalyzes the conversion of PA into CDP-diacylglycerol. Fifth, CDP-diacylglycerol--glycerol-3-phosphate 3-phosphatidyltransferase synthesizes phosphatidylglycerophosphate (PGP). Sixth, phosphatidylglycerophosphatase and protein-tyrosine phosphatase dephosphorylates PGP to form phosphatidylglycerol (PG). Last, cardiolipin synthase catalyzes the synthesis of cardiolipin by transferring a phosphatidyl group from a second CDP-diacylglycerol to PG. It requires a divalent metal cation cofactor.

## References
PMID 16678169, PMID 21173190, PMID 22409430, PMID 16460752, PMID 24549054, PMID 7772607, PMID 14702039, PMID 17974005